# 2-Oxocarboxylic acid metabolism - Gimesia benthica
KEGG pathway gim01210
Organism: Gimesia benthica (Prokaryotes > Bacteria > Planctomycetota > Gimesia)
Projected from a reference pathway through KEGG orthologs, so not all of it need apply to this organism.
Class: Pathway map

Valine/isoleucine biosynthesis, pyruvate => valine / 2-oxobutanoate => isoleucine (module M00019, complete in this genome):
Step 1: Pyruvate => (S)-2-Acetolactate. (S)-2-Acetolactate + CO2 <=> 2 Pyruvate (R00226, EC 2.2.1.6). Catalysed by acetolactate synthase I/II/III large subunit: ilvB (F1728_16055); acetolactate synthase I/III small subunit: ilvN (F1728_30510).
Step 2: (S)-2-Acetolactate <=> 3-Hydroxy-3-methyl-2-oxobutanoic acid (R05071, EC 1.1.1.86). Catalysed by ketol-acid reductoisomerase: ilvC (F1728_30505).
Step 3: 3-Hydroxy-3-methyl-2-oxobutanoic acid => (R)-2,3-Dihydroxy-3-methylbutanoate. (R)-2,3-Dihydroxy-3-methylbutanoate + NADP+ <=> 3-Hydroxy-3-methyl-2-oxobutanoic acid + NADPH + H+ (R04440, EC 1.1.1.86). Catalysed by ketol-acid reductoisomerase: ilvC.
Alternative to steps 2-3: (S)-2-Acetolactate => (R)-2,3-Dihydroxy-3-methylbutanoate. (R)-2,3-Dihydroxy-3-methylbutanoate + NADP+ <=> (S)-2-Acetolactate + NADPH + H+ (R04439, EC 1.1.1.86). Catalysed by ketol-acid reductoisomerase: ilvC.
Step 4: (R)-2,3-Dihydroxy-3-methylbutanoate => 3-Methyl-2-oxobutanoic acid. (R)-2,3-Dihydroxy-3-methylbutanoate <=> 3-Methyl-2-oxobutanoic acid + H2O (R04441, EC 4.2.1.9). Catalysed by dihydroxy-acid dehydratase: ilvD (F1728_16940), F1728_28590.
Step 5: 3-Methyl-2-oxobutanoic acid <=> L-Valine. L-Valine + 2-Oxoglutarate <=> 3-Methyl-2-oxobutanoic acid + L-Glutamate (R01214, EC 2.6.1.42). Catalysed by branched-chain amino acid aminotransferase: ilvE (F1728_12785), F1728_25840, F1728_30780.
Step 6: New starting compound: 2-Oxobutanoate => (S)-2-Aceto-2-hydroxybutanoate. Pyruvate + 2-Oxobutanoate <=> (S)-2-Aceto-2-hydroxybutanoate + CO2 (R08648, EC 2.2.1.6). Catalysed by acetolactate synthase I/II/III large subunit: ilvB; acetolactate synthase I/III small subunit: ilvN.
Step 7: (S)-2-Aceto-2-hydroxybutanoate <=> (R)-3-Hydroxy-3-methyl-2-oxopentanoate (R05069, EC 1.1.1.86). Catalysed by ketol-acid reductoisomerase: ilvC.
Step 8: (R)-3-Hydroxy-3-methyl-2-oxopentanoate => (R)-2,3-Dihydroxy-3-methylpentanoate. (R)-2,3-Dihydroxy-3-methylpentanoate + NADP+ <=> (R)-3-Hydroxy-3-methyl-2-oxopentanoate + NADPH + H+ (R05068, EC 1.1.1.86). Catalysed by ketol-acid reductoisomerase: ilvC.
Step 9: (R)-2,3-Dihydroxy-3-methylpentanoate => (S)-3-Methyl-2-oxopentanoic acid. (R)-2,3-Dihydroxy-3-methylpentanoate <=> (S)-3-Methyl-2-oxopentanoic acid + H2O (R05070, EC 4.2.1.9). Catalysed by dihydroxy-acid dehydratase: ilvD, F1728_28590.
Step 10: (S)-3-Methyl-2-oxopentanoic acid <=> L-Isoleucine. L-Isoleucine + 2-Oxoglutarate <=> (S)-3-Methyl-2-oxopentanoic acid + L-Glutamate (R02199, EC 2.6.1.42). Catalysed by branched-chain amino acid aminotransferase: ilvE, F1728_25840, F1728_30780.

Ornithine biosynthesis, glutamate => ornithine (module M00028, complete in this genome):
Step 1: L-Glutamate => N-Acetyl-L-glutamate. Acetyl-CoA + L-Glutamate <=> CoA + N-Acetyl-L-glutamate (R00259, EC 2.3.1.1). Catalysed by amino-acid N-acetyltransferase: F1728_21100; glutamate N-acetyltransferase / amino-acid N-acetyltransferase: argJ (F1728_08190).
Step 2: N-Acetyl-L-glutamate => N-Acetyl-L-glutamate 5-phosphate. ATP + N-Acetyl-L-glutamate <=> ADP + N-Acetyl-L-glutamate 5-phosphate (R02649, EC 2.7.2.8). Catalysed by acetylglutamate kinase: argB (F1728_26790).
Step 3: N-Acetyl-L-glutamate 5-phosphate => N-Acetyl-L-glutamate 5-semialdehyde. N-Acetyl-L-glutamate 5-semialdehyde + Orthophosphate + NADP+ <=> N-Acetyl-L-glutamate 5-phosphate + NADPH + H+ (R03443, EC 1.2.1.38). Catalysed by N-acetyl-gamma-glutamyl-phosphate reductase: F1728_08195.
Step 4: N-Acetyl-L-glutamate 5-semialdehyde => N-Acetylornithine. N-Acetylornithine + 2-Oxoglutarate <=> N-Acetyl-L-glutamate 5-semialdehyde + L-Glutamate (R02283, EC 2.6.1.11). Catalysed by acetylornithine/N-succinyldiaminopimelate aminotransferase: F1728_22825.
Step 5: N-Acetylornithine => L-Ornithine. N-Acetylornithine + H2O <=> Acetate + L-Ornithine (R00669, EC 3.5.1.16). Catalysed by acetylornithine deacetylase: F1728_01750. Alternatively: N-Acetylornithine + L-Glutamate <=> L-Ornithine + N-Acetyl-L-glutamate (R02282, EC 2.3.1.35). Catalysed by glutamate N-acetyltransferase / amino-acid N-acetyltransferase: argJ.

Citrate cycle, first carbon oxidation, oxaloacetate => 2-oxoglutarate (module M00010, complete in this genome):
Step 1: Oxaloacetate + Acetyl-CoA => Citrate. Citrate + CoA <=> Acetyl-CoA + H2O + Oxaloacetate (R00351, EC 2.3.3.1). Catalysed by citrate synthase: F1728_17315, F1728_21405.
Step 2: Citrate => Isocitrate. Citrate <=> cis-Aconitate + H2O (R01325, EC 4.2.1.3). Catalysed by aconitate hydratase: acnA (F1728_08670), F1728_23930. Then: Isocitrate <=> cis-Aconitate + H2O (R01900, EC 4.2.1.3). Catalysed by aconitate hydratase: acnA, F1728_23930. Alternatively: Citrate <=> Isocitrate (R01324, EC 4.2.1.3). Catalysed by aconitate hydratase: acnA, F1728_23930.
Step 3: Isocitrate => 2-Oxoglutarate. Isocitrate + NAD+ <=> 2-Oxoglutarate + CO2 + NADH + H+ (R00709, EC 1.1.1.41). Catalysed by isocitrate dehydrogenase (NAD+): F1728_14240.

Leucine biosynthesis, 2-oxoisovalerate => 2-oxoisocaproate (module M00432, complete in this genome):
Step 1: 3-Methyl-2-oxobutanoic acid + Acetyl-CoA => alpha-Isopropylmalate. alpha-Isopropylmalate + CoA <=> Acetyl-CoA + 3-Methyl-2-oxobutanoic acid + H2O (R01213, EC 2.3.3.13). Catalysed by 2-isopropylmalate synthase: F1728_03960, F1728_26075, F1728_27905.
Step 2: alpha-Isopropylmalate => (2R,3S)-3-Isopropylmalate. alpha-Isopropylmalate <=> 2-Isopropylmaleate + H2O (R03968, EC 4.2.1.33). Catalysed by 3-isopropylmalate/(R)-2-methylmalate dehydratase large subunit: leuC (F1728_30145); 3-isopropylmalate/(R)-2-methylmalate dehydratase small subunit: leuD (F1728_30140). Then: (2R,3S)-3-Isopropylmalate <=> 2-Isopropylmaleate + H2O (R04001, EC 4.2.1.33). Catalysed by 3-isopropylmalate/(R)-2-methylmalate dehydratase large subunit: leuC; 3-isopropylmalate/(R)-2-methylmalate dehydratase small subunit: leuD.
Step 3: (2R,3S)-3-Isopropylmalate => 4-Methyl-2-oxopentanoate. (2R,3S)-3-Isopropylmalate + NAD+ <=> (2S)-2-Isopropyl-3-oxosuccinate + NADH + H+ (R04426, EC 1.1.1.85). Catalysed by 3-isopropylmalate dehydrogenase: leuB (F1728_30615). Then: 4-Methyl-2-oxopentanoate + CO2 <=> (2S)-2-Isopropyl-3-oxosuccinate (R01652). Non-enzymatic.

Ectoine biosynthesis, aspartate => ectoine (module M00033, complete in this genome):
Step 1: L-Aspartate => 4-Phospho-L-aspartate. ATP + L-Aspartate <=> ADP + 4-Phospho-L-aspartate (R00480, EC 2.7.2.4). Catalysed by aspartate kinase: F1728_02250, F1728_05975.
Step 2: 4-Phospho-L-aspartate => L-Aspartate 4-semialdehyde. L-Aspartate 4-semialdehyde + Orthophosphate + NADP+ <=> 4-Phospho-L-aspartate + NADPH + H+ (R02291, EC 1.2.1.11). Catalysed by aspartate-semialdehyde dehydrogenase: F1728_03085.
Step 3: L-Aspartate 4-semialdehyde => L-2,4-Diaminobutanoate. L-Glutamate + L-Aspartate 4-semialdehyde <=> 2-Oxoglutarate + L-2,4-Diaminobutanoate (R06977, EC 2.6.1.76). Catalysed by diaminobutyrate-2-oxoglutarate transaminase: ectB (F1728_22035).
Step 4: L-2,4-Diaminobutanoate => N(gamma)-Acetyldiaminobutyrate. L-2,4-Diaminobutanoate + Acetyl-CoA <=> N(gamma)-Acetyldiaminobutyrate + CoA (R06978, EC 2.3.1.178). Catalysed by L-2,4-diaminobutyric acid acetyltransferase: ectA (F1728_22040).
Step 5: N(gamma)-Acetyldiaminobutyrate => Ectoine. N(gamma)-Acetyldiaminobutyrate <=> H2O + Ectoine (R06979, EC 4.2.1.108). Catalysed by L-ectoine synthase: F1728_22030, F1728_24210.

Isoleucine biosynthesis, pyruvate => 2-oxobutanoate (module M00535, partly present):
Step 1: Pyruvate => (R)-2-Methylmalate. Reaction R07399. No gene is listed for this step.
Step 2: (R)-2-Methylmalate => 2-Methylmaleate. (R)-2-Methylmalate <=> 2-Methylmaleate + H2O (R03896, EC 4.2.1.35). Catalysed by 3-isopropylmalate/(R)-2-methylmalate dehydratase large subunit: leuC; 3-isopropylmalate/(R)-2-methylmalate dehydratase small subunit: leuD.
Step 3: 2-Methylmaleate => D-erythro-3-Methylmalate. 2-Methylmaleate + H2O <=> D-erythro-3-Methylmalate (R03898, EC 4.2.1.35). Catalysed by 3-isopropylmalate/(R)-2-methylmalate dehydratase large subunit: leuC; 3-isopropylmalate/(R)-2-methylmalate dehydratase small subunit: leuD.
Step 4: D-erythro-3-Methylmalate => 2-Oxobutanoate. 2-Oxobutanoate + CO2 + NADH + H+ <=> D-erythro-3-Methylmalate + NAD+ (R00994, EC 1.1.1.85). Catalysed by 3-isopropylmalate dehydrogenase: leuB.

Further reactions:
Links 2-Oxoglutarate + L-Phenylalanine and L-Glutamate + Phenylpyruvate. L-Phenylalanine + 2-Oxoglutarate <=> Phenylpyruvate + L-Glutamate (R00694, EC 2.6.1.1). Catalysed by aspartate aminotransferase: F1728_21775, F1728_26440.
Links 2-Oxoglutarate + L-Tyrosine and L-Glutamate + 3-(4-Hydroxyphenyl)pyruvate. L-Tyrosine + 2-Oxoglutarate <=> 3-(4-Hydroxyphenyl)pyruvate + L-Glutamate (R00734, EC 2.6.1.1). Catalysed by aspartate aminotransferase: F1728_21775, F1728_26440.
2-Oxoglutarate => Succinyl-CoA. 2 Reduced ferredoxin + Succinyl-CoA + CO2 + 2 H+ <=> 2 Oxidized ferredoxin + 2-Oxoglutarate + CoA (R01197, EC 1.2.7.11, 1.2.7.3). Catalysed by 2-oxoglutarate/2-oxoacid ferredoxin oxidoreductase subunit alpha: F1728_17620; 2-oxoglutarate/2-oxoacid ferredoxin oxidoreductase subunit beta: F1728_17625.
2-Oxoglutarate => Succinyl-CoA. 2-Oxoglutarate + CoA + NAD+ <=> Succinyl-CoA + CO2 + NADH + H+ (R08549, EC 1.2.1.105). Catalysed by 2-oxoglutarate dehydrogenase E1 component: F1728_26350; dihydrolipoyl dehydrogenase: lpdA (F1728_22600), lpdA (F1728_28310); 2-oxoglutarate dehydrogenase E2 component (dihydrolipoamide succinyltransferase): odhB (F1728_22605).
2-Oxoadipate => Glutaryl-CoA. 2-Oxoadipate + CoA + NAD+ <=> Glutaryl-CoA + CO2 + NADH + H+ (R01933, EC 1.2.1.-). Catalysed by dihydrolipoyl dehydrogenase: lpdA; 2-oxoglutarate dehydrogenase E2 component (dihydrolipoamide succinyltransferase): odhB.
2-Oxoadipate <=> L-2-Aminoadipate. L-2-Aminoadipate + 2-Oxoglutarate <=> 2-Oxoadipate + L-Glutamate (R01939, EC 2.6.1.39). Catalysed by 2-aminoadipate transaminase: F1728_15570.
Pyruvate => Acetyl-CoA. Pyruvate + CoA + NAD+ <=> Acetyl-CoA + CO2 + NADH + H+ (R00209, EC 1.2.1.104). Catalysed by pyruvate dehydrogenase E1 component: aceE (F1728_28320); dihydrolipoyl dehydrogenase: lpdA; pyruvate dehydrogenase E2 component (dihydrolipoyllysine-residue acetyltransferase): F1728_28315.
Pyruvate => Acetyl-CoA. 2 Reduced ferredoxin + Acetyl-CoA + CO2 + 2 H+ <=> 2 Oxidized ferredoxin + Pyruvate + CoA (R01196, EC 1.2.7.11). Catalysed by 2-oxoglutarate/2-oxoacid ferredoxin oxidoreductase subunit alpha: F1728_17620; 2-oxoglutarate/2-oxoacid ferredoxin oxidoreductase subunit beta: F1728_17625.
3-Methyl-2-oxobutanoic acid => 2-Methylpropanoyl-CoA. 3-Methyl-2-oxobutanoic acid + CoA + NAD+ <=> 2-Methylpropanoyl-CoA + CO2 + NADH + H+ (R01210, EC 1.2.1.25). Catalysed by dihydrolipoyl dehydrogenase: lpdA.
2-Oxobutanoate <=> (S)-2-Aminobutanoate. (S)-2-Aminobutanoate + 2-Oxoglutarate <=> 2-Oxobutanoate + L-Glutamate (R10991, EC 2.6.1.42). Catalysed by branched-chain amino acid aminotransferase: ilvE, F1728_25840, F1728_30780.
(S)-3-Methyl-2-oxopentanoic acid => (S)-2-Methylbutanoyl-CoA. (S)-3-Methyl-2-oxopentanoic acid + CoA + NAD+ <=> (S)-2-Methylbutanoyl-CoA + CO2 + NADH + H+ (R03171, EC 1.2.1.25). Catalysed by dihydrolipoyl dehydrogenase: lpdA.
Oxaloacetate <=> L-Aspartate. L-Aspartate + 2-Oxoglutarate <=> Oxaloacetate + L-Glutamate (R00355, EC 2.6.1.1). Catalysed by aspartate aminotransferase: F1728_21775, F1728_26440.
alpha-Isopropylmalate => (2R,3S)-3-Isopropylmalate. (2R,3S)-3-Isopropylmalate <=> alpha-Isopropylmalate (R10170, EC 4.2.1.33). Catalysed by 3-isopropylmalate/(R)-2-methylmalate dehydratase large subunit: leuC; 3-isopropylmalate/(R)-2-methylmalate dehydratase small subunit: leuD.
(2R,3S)-3-Isopropylmalate => 4-Methyl-2-oxopentanoate. (2R,3S)-3-Isopropylmalate + NAD+ <=> 4-Methyl-2-oxopentanoate + CO2 + NADH + H+ (R10052, EC 1.1.1.85). Catalysed by 3-isopropylmalate dehydrogenase: leuB.
4-Methyl-2-oxopentanoate <=> L-Leucine. L-Leucine + 2-Oxoglutarate <=> 4-Methyl-2-oxopentanoate + L-Glutamate (R01090, EC 2.6.1.42). Catalysed by branched-chain amino acid aminotransferase: ilvE, F1728_25840, F1728_30780.
4-Methyl-2-oxopentanoate => 3-Methylbutanoyl-CoA. 4-Methyl-2-oxopentanoate + CoA + NAD+ <=> 3-Methylbutanoyl-CoA + CO2 + NADH + H+ (R01651, EC 1.2.1.25). Catalysed by dihydrolipoyl dehydrogenase: lpdA.
L-Alanine <=> Pyruvate. L-Alanine + Glyoxylate <=> Pyruvate + Glycine (R00369, EC 2.6.1.44, 2.6.1.-). Catalysed by alanine-glyoxylate transaminase / serine-glyoxylate transaminase / serine-pyruvate transaminase: F1728_20835; 2-aminoadipate transaminase: F1728_15570.
2-(2'-Methylthio)ethylmalic acid <=> 3-(2'-Methylthio)ethylmalic acid (R08620, EC 4.2.1.170). Catalysed by 3-isopropylmalate/(R)-2-methylmalate dehydratase large subunit: leuC.
Links 2-Oxo-5-methylthiopentanoic acid and Homomethionine. 2-Oxo-5-methylthiopentanoic acid + L-Amino acid <=> Homomethionine + 2-Oxo acid (R08622, EC 2.6.1.-). Catalysed by branched-chain amino acid aminotransferase: ilvE, F1728_25840, F1728_30780.
2-(3'-Methylthio)propylmalic acid <=> 3-(3'-Methylthio)propylmalic acid (R08624, EC 4.2.1.170). Catalysed by 3-isopropylmalate/(R)-2-methylmalate dehydratase large subunit: leuC.
Links 2-Oxo-6-methylthiohexanoic acid and Dihomomethionine. 2-Oxo-6-methylthiohexanoic acid + L-Amino acid <=> Dihomomethionine + 2-Oxo acid (R08626, EC 2.6.1.-). Catalysed by branched-chain amino acid aminotransferase: ilvE, F1728_25840, F1728_30780.
2-(4'-Methylthio)butylmalic acid <=> 3-(4'-Methylthio)butylmalic acid (R08628, EC 4.2.1.170). Catalysed by 3-isopropylmalate/(R)-2-methylmalate dehydratase large subunit: leuC.
2-(5'-Methylthio)pentylmalic acid <=> 3-(5'-Methylthio)pentylmalic acid (R08634, EC 4.2.1.170). Catalysed by 3-isopropylmalate/(R)-2-methylmalate dehydratase large subunit: leuC.
2-(6'-Methylthio)hexylmalic acid <=> 3-(6'-Methylthio)hexylmalic acid (R08641, EC 4.2.1.170). Catalysed by 3-isopropylmalate/(R)-2-methylmalate dehydratase large subunit: leuC.
2-(7'-Methylthio)heptylmalic acid <=> 3-(7'-Methylthio)heptylmalic acid (R08645, EC 4.2.1.170). Catalysed by 3-isopropylmalate/(R)-2-methylmalate dehydratase large subunit: leuC.

Modules complete in this genome:
Valine/isoleucine biosynthesis, pyruvate => valine / 2-oxobutanoate => isoleucine (M00019)
Ornithine biosynthesis, glutamate => ornithine (M00028)
Ectoine biosynthesis, aspartate => ectoine (M00033)
Citrate cycle, first carbon oxidation, oxaloacetate => 2-oxoglutarate (M00010)
Citrate cycle, second carbon oxidation, 2-oxoglutarate => oxaloacetate (M00011)
Leucine biosynthesis, 2-oxoisovalerate => 2-oxoisocaproate (M00432)
Pyruvate oxidation, pyruvate => acetyl-CoA (M00307)
